AGORA2 Pseudomonas putida B001: Nucleotide interconversion
Organism: Pseudomonas putida B001
57 reactions and 35 genes.
Reactions are grouped by the subsystem they have in other AGORA2 strains.

1. Adenylate Kinase, EC 2.7.4.3
   AMP + ATP ⇌ 2 ADP  (cytoplasm)
   Genes: 1048261.3.2136_17.peg
   Rhea 12976; KEGG R00127; MetaNetX MNXR95450

2. adenylate kinase (Inorganic triphosphate), EC 2.7.4.3
   AMP + triphosphate(5-) ⇌ ADP + Diphosphate  (cytoplasm)
   Genes: PPB1_RS10915
   MetaNetX MNXR480

3. Adentylate Kinase (GTP), EC 2.7.4.10, 2.7.4.4
   AMP + GTP ⇌ ADP + GDP  (cytoplasm)
   Genes: 1048261.3.2136_17.peg
   MetaNetX MNXR95452

4. Adenylate Cyclase, EC 4.6.1.1
   ATP → 3,5-cyclic AMP(1-) + Diphosphate  (cytoplasm)
   Genes: PPB1_RS18585 or PPB1_RS02420 or PPB1_RS18585 or PPB1_RS02420
   Rhea 15392; KEGG R00089; MetaNetX MNXR95444

5. ADPribose Diphosphatase, EC 3.6.1.13
   ADPribose + H2O → AMP + 2 H+ + alpha-D-Ribose 5-phosphate  (cytoplasm)
   Genes: PPB1_RS11390
   MetaNetX MNXR95480

6. Adenylosuccinate Synthase, EC 6.3.4.4
   L-aspartate + GTP + IMP → N6-(1,2-Dicarboxyethyl)-AMP + GDP + 2 H+ + phosphate  (cytoplasm)
   Genes: 1048261.3.1736.peg
   Rhea 15756; KEGG R01135; MetaNetX MNXR95495

7. AMP nucleosidase, EC 3.2.2.4
   AMP + H2O → Adenine + alpha-D-Ribose 5-phosphate  (cytoplasm)
   Genes: PPB1_RS13445
   MetaNetX MNXR68363

8. Ap4A hydrolase, EC 3.6.1.41
   P(1),P(4)-bis(5-adenosyl) tetraphosphate(4-) + H2O → 2 ADP + 2 H+  (cytoplasm)
   Genes: PPB1_RS22625
   MetaNetX MNXR734

9. 3, 5-Bisphosphate Nucleotidase, EC 3.1.3.7, 3.1.3.97
   H2O + adenosine 3,5-bismonophosphate(4-) → AMP + phosphate  (cytoplasm)
   Genes: PPB1_RS05365
   Rhea 10043; KEGG R00188; MetaNetX MNXR96321

10. Cytidylate Kinase (CMP), EC 2.7.4.14, 2.7.4.25
   ATP + CMP ⇌ ADP + CDP  (cytoplasm)
   Genes: PPB1_RS06085
   Rhea 11603; KEGG R00512; MetaNetX MNXR97047

11. adenylate kinase (CTP)
   AMP + CTP ⇌ ADP + CDP  (cytoplasm)
   Genes: 1048261.3.2136_17.peg

12. Nucleoside-Diphosphate Kinase (ATP:CDP), EC 2.7.4.6
   ATP + CDP ⇌ ADP + CTP  (cytoplasm)
   Genes: PPB1_RS17565
   Rhea 25240; KEGG R00570; MetaNetX MNXR101936

13. dCTP deaminase, EC 3.5.4.13
   CTP + H2O + H+ → Ammonium + UTP  (cytoplasm)
   Genes: PPB1_RS03015
   MetaNetX MNXR82167

14. CTP Synthase (NH3), EC 6.3.4.2
   ATP + Ammonium + UTP → ADP + CTP + 2 H+ + phosphate  (cytoplasm)
   Genes: PPB1_RS07125
   Rhea 16600; KEGG R00571; MetaNetX MNXR96944

15. Nucleoside-Diphosphate Kinase (ATP:UDP), EC 2.7.4.6
   ATP + UDP ⇌ ADP + UTP  (cytoplasm)
   Genes: 1048261.3.3434_16.peg
   Rhea 25101; KEGG R00156; MetaNetX MNXR101935

16. Uridine triphosphate:AMP phosphotransferase, EC 2.7.4.10
   AMP + UTP ⇌ ADP + UDP  (cytoplasm)
   Genes: 1048261.3.2136_17.peg
   MetaNetX MNXR73615

17. Ribonucleoside-Diphosphate Reductase (CDP), EC 1.17.4.1
   CDP + Reduced thioredoxin → dCDP + H2O + Oxidized thioredoxin  (cytoplasm)
   Genes: PPB1_RS14370 or PPB1_RS14360
   KEGG R02024; MetaNetX MNXR104064

18. adenylate kinase (dCTP)
   AMP + dCTP ⇌ ADP + dCDP  (cytoplasm)
   Genes: 1048261.3.2136_17.peg

19. Cytidylate Kinase (dCMP), EC 2.7.4.13, 2.7.4.14, 2.7.4.25
   ATP + dCMP ⇌ ADP + dCDP  (cytoplasm)
   Genes: PPB1_RS06085
   Rhea 25097; KEGG R01665; MetaNetX MNXR97053

20. Nucleoside-Diphosphate Kinase (ATP:dCDP), EC 2.7.4.6
   ATP + dCDP ⇌ ADP + dCTP  (cytoplasm)
   Genes: PPB1_RS17565
   Rhea 27681; KEGG R02326; MetaNetX MNXR101939

21. dCTP deaminase, EC 3.5.4.13
   dCTP + H2O + H+ → dUTP + Ammonium  (cytoplasm)
   Genes: PPB1_RS03015
   Rhea 22683; KEGG R02325; MetaNetX MNXR97201

22. adenylate kinase (dUTP)
   AMP + dUTP ⇌ ADP + dUDP  (cytoplasm)
   Genes: 1048261.3.2136_17.peg

23. Nucleoside-Diphosphate Kinase (ATP:dUDP), EC 2.7.4.6
   ATP + dUDP ⇌ ADP + dUTP  (cytoplasm)
   Genes: PPB1_RS17565
   Rhea 28585; KEGG R02331; MetaNetX MNXR101938

24. Deoxyguanylate Kinase (dGMP:ATP), EC 2.7.4.12, 2.7.4.13, 2.7.4.8
   ATP + dGMP ⇌ ADP + dGDP  (cytoplasm)
   Genes: PPB1_RS03695 or PPB1_RS25525
   Rhea 12700; KEGG R02090; MetaNetX MNXR97320

25. adenylate kinase (dGTP)
   AMP + dGTP ⇌ ADP + dGDP  (cytoplasm)
   Genes: 1048261.3.2136_17.peg

26. Nucleoside-Diphosphate Kinase (ATP:dGDP), EC 2.7.4.6
   ATP + dGDP ⇌ ADP + dGTP  (cytoplasm)
   Genes: PPB1_RS17565
   Rhea 27693; KEGG R01857; MetaNetX MNXR96118

27. IMP Dehydrogenase, EC 1.1.1.205
   H2O + IMP + NAD+ → H+ + NADH + Xanthosine 5-phosphate  (cytoplasm)
   Genes: 1048261.3.2758_21.peg
   Rhea 11711; KEGG R01130; MetaNetX MNXR100830

28. GMP Synthase, EC 6.3.5.2
   ATP + L-glutamine + H2O + Xanthosine 5-phosphate → AMP + L-glutamate + GMP + 2 H+ + Diphosphate  (cytoplasm)
   Genes: 1048261.3.2756_17.peg or 1048261.3.2757_17.peg
   Rhea 11683; KEGG R01231; MetaNetX MNXR100384

29. Guanylate Kinase (GMP:ATP), EC 2.7.4.8
   ATP + GMP ⇌ ADP + GDP  (cytoplasm)
   Genes: PPB1_RS25525 or PPB1_RS03695
   Rhea 20783; KEGG R00332; MetaNetX MNXR100144

30. guanylate kinase (GMPdATP), EC 2.7.4.8
   dATP + GMP ⇌ dADP + GDP  (cytoplasm)
   Genes: PPB1_RS25525 or PPB1_RS03695
   MetaNetX MNXR69139

31. adenylate kinase (dATP)
   AMP + dATP ⇌ ADP + dADP  (cytoplasm)
   Genes: 1048261.3.2136_17.peg

32. Nucleoside-Diphosphate Kinase (ATP:dADP), EC 2.7.4.6
   ATP + dADP ⇌ ADP + dATP  (cytoplasm)
   Genes: PPB1_RS17565
   Rhea 27677; KEGG R01137; MetaNetX MNXR101940

33. ATP:AMP Phosphotransferase Ec:2.7.4.11
   ATP + dAMP(2-) ⇌ ADP + dADP  (cytoplasm)
   Genes: PPB1_RS10915
   MetaNetX MNXR68634

34. 5-Nucleotidase (GMP), EC 3.1.3.5
   GMP + H2O → Guanosine + phosphate  (cytoplasm)
   Genes: PPB1_RS12180
   Rhea 27717; KEGG R01227; MetaNetX MNXR100381

35. Guanosine ribohydrolase, EC 3.2.2.1
   Guanosine + H2O → Guanine + D-ribose  (cytoplasm)
   Genes: PPB1_RS04845
   MetaNetX MNXR69180

36. 5-Nucleotidase (XMP), EC 3.1.3.5
   H2O + Xanthosine 5-phosphate → phosphate + xanthosine  (cytoplasm)
   Genes: PPB1_RS12180
   Rhea 28533; KEGG R02719; MetaNetX MNXR102029

37. Xanthosine hydrolase, EC 3.2.2.8
   H2O + xanthosine → D-ribose + Xanthine  (cytoplasm)
   Genes: PPB1_RS04845
   MetaNetX MNXR70077

38. Inosine hydrolase, EC 3.2.2.8
   H2O + Inosine → Hypoxanthine + D-ribose  (cytoplasm)
   Genes: PPB1_RS04845
   MetaNetX MNXR69281

39. hypoxanthine dehydrogenase, EC 1.17.1.4
   H2O + Hypoxanthine + NAD+ → H+ + NADH + Xanthine  (cytoplasm)
   Genes: PPB1_RS15380 or PPB1_RS25195 or PPB1_RS25200 or PPB1_RS25200
   Rhea 24673; KEGG R01768; MetaNetX MNXR100747

40. Nucleoside-Diphosphate Kinase (ATP:GDP), EC 2.7.4.6
   ATP + GDP ⇌ ADP + GTP  (cytoplasm)
   Genes: PPB1_RS17565
   Rhea 27689; KEGG R00330; MetaNetX MNXR96119

41. 5-Nucleotidase (dAMP), EC 3.1.3.5, 3.1.3.89
   dAMP(2-) + H2O → 2-deoxyadenosine + phosphate  (cytoplasm)
   Genes: PPB1_RS12180
   Rhea 29374; KEGG R02088; MetaNetX MNXR102036

42. Deoxyadenosine Deaminase, EC 3.5.4.4
   2-deoxyadenosine + H2O + H+ → Deoxyinosine + Ammonium  (cytoplasm)
   Genes: PPB1_RS26830
   Rhea 28193; KEGG R02556; MetaNetX MNXR97076

43. 5-Nucleotidase (AMP), EC 3.1.3.5
   AMP + H2O → Adenosine + phosphate  (cytoplasm)
   Genes: PPB1_RS12180
   Rhea 29378; KEGG R00183; MetaNetX MNXR102037

44. 5-Nucleotidase (dGMP), EC 3.1.3.5, 3.1.3.89
   dGMP + H2O → Deoxyguanosine + phosphate  (cytoplasm)
   Genes: PPB1_RS12180
   Rhea 29382; KEGG R01968; MetaNetX MNXR102038

45. guanosine-3,5-bis(diphosphate) 3-diphosphatase, EC 3.1.7.2
   H2O + Guanosine 3,5-bis(diphosphate) → GDP + Diphosphate  (cytoplasm)
   Genes: PPB1_RS05015 or PPB1_RS03665 or PPB1_RS23125
   MetaNetX MNXR69771

46. Ribonucleoside-Diphosphate Reductase (ADP), EC 1.17.4.1
   ADP + Reduced thioredoxin → dADP + H2O + Oxidized thioredoxin  (cytoplasm)
   Genes: PPB1_RS14370 or PPB1_RS14360
   KEGG R02017; MetaNetX MNXR104060

47. Ribonucleoside-Diphosphate Reductase (GDP), EC 1.17.4.1
   GDP + Reduced thioredoxin → dGDP + H2O + Oxidized thioredoxin  (cytoplasm)
   Genes: PPB1_RS14370 or PPB1_RS14360
   KEGG R02019; MetaNetX MNXR104062

48. Ribonucleoside-Diphosphate Reductase (UDP), EC 1.17.4.1
   Reduced thioredoxin + UDP → dUDP + H2O + Oxidized thioredoxin  (cytoplasm)
   Genes: PPB1_RS14370 or PPB1_RS14360
   KEGG R02018; MetaNetX MNXR104066

49. Sulfate Adenylyltransferase, EC 2.7.7.4
   ATP + H+ + sulfate → 5-adenylyl sulfate(2-) + Diphosphate  (cytoplasm)
   Genes: 1048261.3.2662_10.peg or 1048261.3.2663_9.peg
   KEGG R00529; MetaNetX MNXR104240

50. Adenylyl-Sulfate Kinase, EC 2.7.1.25
   5-adenylyl sulfate(2-) + ATP → ADP + H+ + Phosphoadenosine phosphosulfate  (cytoplasm)
   Genes: 1048261.3.2663_9.peg
   Rhea 24155; KEGG R00509; MetaNetX MNXR95159

51. Thymidylate Synthase, EC 2.1.1.45
   dUMP + 5,10-Methylenetetrahydrofolate → 7,8-Dihydrofolate + dTMP  (cytoplasm)
   Genes: 1048261.3.2530_20.peg
   KEGG R02101; MetaNetX MNXR104889

52. DTMP Kinase, EC 2.7.4.12, 2.7.4.13, 2.7.4.9
   ATP + dTMP → ADP + dTDP  (cytoplasm)
   Genes: PPB1_RS18070 or PPB1_RS01485
   Rhea 13520; KEGG R02094; MetaNetX MNXR97804

53. adenylate kinase (dTTP)
   AMP + dTTP ⇌ ADP + dTDP  (cytoplasm)
   Genes: 1048261.3.2136_17.peg

54. Nucleoside-Diphosphate Kinase (ATP:dTDP), EC 2.7.4.6
   ATP + dTDP ⇌ ADP + dTTP  (cytoplasm)
   Genes: PPB1_RS17565
   Rhea 27685; KEGG R02093; MetaNetX MNXR101937

55. UMP Kinase, EC 2.7.4.14, 2.7.4.22, 2.7.4.4
   ATP + UMP ⇌ ADP + UDP  (cytoplasm)
   KEGG R00158; MetaNetX MNXR105118

56. ITPcytidine 5-phosphotransferase, EC 2.7.4.14
   Cytidine + ITP(3-) → CMP + H+ + IDP(3-)  (cytoplasm)
   Genes: PPB1_RS06085
   MetaNetX MNXR73711

57. Nucleoside-Diphosphate Kinase (ATP:IDP), EC 2.7.4.6
   ATP + IDP(3-) ⇌ ADP + ITP(3-)  (cytoplasm)
   Genes: PPB1_RS17565
   Rhea 30350; KEGG R00722; MetaNetX MNXR101941

Genes: 1048261.3.2136_17.peg, PPB1_RS10915, PPB1_RS18585, PPB1_RS02420, PPB1_RS11390, 1048261.3.2663_9.peg, 1048261.3.1736.peg, PPB1_RS13445, PPB1_RS22625, PPB1_RS05365, PPB1_RS07125, PPB1_RS06085, PPB1_RS26830, PPB1_RS03015, PPB1_RS03695, PPB1_RS25525, PPB1_RS18070, PPB1_RS01485, 1048261.3.2756_17.peg, 1048261.3.2757_17.peg, PPB1_RS04845, PPB1_RS15380, PPB1_RS25195, PPB1_RS25200, 1048261.3.2758_21.peg, PPB1_RS17565, 1048261.3.3434_16.peg, PPB1_RS12180, PPB1_RS05015, PPB1_RS03665, PPB1_RS23125, PPB1_RS14370, PPB1_RS14360, 1048261.3.2662_10.peg, 1048261.3.2530_20.peg